One subsystem of ecoli1 (iGEM-IISERP/Dry-Lab-2021), a genome-scale metabolic model of Escherichia coli str. K-12 substr. MG1655: 9 reactions and 10 genes.

reaction | equation | compartment | EC | gene rule | PMID
Glycolaldehyde dehydrogenase | NAD+ + H2O + Glycolaldehyde -> 2 H+ + Glycolate + NADH | cytosol | 1.2.1.21 | aldA | -
Formyltetrahydrofolate deformylase | 10-Formyltetrahydrofolate + H2O -> H+ + 5,6,7,8-Tetrahydrofolate + Formate | cytosol | 3.5.1.10 | purU | -
Formate-tetrahydrofolate ligase | ATP + 5,6,7,8-Tetrahydrofolate + Formate -> 10-Formyltetrahydrofolate + ADP + Phosphate | cytosol | 6.3.4.3 | - | -
Methenyltetrahydrofolate cyclohydrolase | H2O + 5,10-Methenyltetrahydrofolate <-> 10-Formyltetrahydrofolate + H+ | cytosol | 1.5.1.15, 3.5.4.9 | folD | -
Glycine Cleavage System | NAD+ + 5,6,7,8-Tetrahydrofolate + Glycine -> Ammonium + 5,10-Methylenetetrahydrofolate + NADH + CO2 | cytosol | 1.4.4.2, 1.8.1.4, 2.1.2.10 | gcvH and gcvP and lpd and gcvT | -
Methylenetetrahydrofolate dehydrogenase (NADP) | NADP+ + 5,10-Methylenetetrahydrofolate <-> 5,10-Methenyltetrahydrofolate + NADPH | cytosol | 1.5.1.5 | folD | -
Tetrahydrofolate aminomethyltransferase | H2O + 5,10-Methenyltetrahydrofolate -> H+ + 5-Formyltetrahydrofolate | cytosol | 2.1.2.10 | glyA | -
Aminomethyltransferase | H+ + 5-Formyltetrahydrofolate -> H2O + 5,10-Methenyltetrahydrofolate | cytosol | 2.1.2.10 | fau | -
5,10-methylenetetrahydrofolate reductase (NADH) | 2 H+ + 5,10-Methylenetetrahydrofolate + NADH -> 5-Methyltetrahydrofolate + NAD+ | cytosol | 1.5.1.20 | metF | -

Genes: purU, gcvH, gcvP, lpd, gcvT, folD, metF, aldA, glyA, fau

Subsystem: Folate Metabolism